AGORA2 Helicobacter pylori NQ1707: Reactions with no subsystem
Organism: Helicobacter pylori NQ1707
1 reaction.

1. bio1
   0.0030965 10-Formyltetrahydrofolate + 0.0030965 2-Demethylmenaquinone 8 + 0.0030965 5-Methyltetrahydrofolate + 0.0030965 acyl carrier protein + 0.025011 Peptidoglycan polymer (n subunits) + 0.0030965 Adenosylcobalamin + 0.42793 L-alanine + 0.0030965 S-Adenosyl-L-methionine + 0.2467 L-arginine + 0.20083 L-asparagine + 0.20083 L-aspartate + 40.1102 ATP + 0.0030965 calcium(2+) + 0.0030965 Chloride + 0.010648 cardiolipin (tetraoctadecanoyl, n-C18:0) + 0.010648 cardiolipin (14-methyl-hexadecanoyl, anteiso-C17) + 0.010648 cardiolipin (15-methyl-hexadecanoyl, iso-C17) + 0.0030965 CoA + 0.0030965 Co2+ + 0.025011 core oligosaccharide lipid A + 0.084104 CTP + 0.0030965 Cu2+ + 0.076147 L-cysteine + 0.019579 dATP + 0.012465 dCTP + 0.012465 dGTP + DNA replication + 0.02504 dTDP-L-rhamnose + 0.019579 dTTP + 0.0030965 FAD + 0.0030965 Fe2+ + 0.0030965 Fe3+ + 0.21909 L-glutamine + 0.21909 L-glutamate + 0.50987 Glycine + 0.0030965 Reduced glutathione + 0.13541 GTP + 35.5403 H2O + 0.079264 L-histidine + 0.2418 L-isoleucine + 0.0030965 potassium + 0.02504 KDO(2)-lipid IV(A) with laurate + 0.37539 L-leucine + 0.28544 L-lysine + 0.1278 L-methionine + 0.0030965 magnesium + 0.0030965 Mn2+ + 0.0030965 Menaquinone 8 + 0.0030965 NAD+ + 0.0030965 NADP+ + 0.010648 phosphatidylethanolamine (dioctadecanoyl, n-C18:0) + 0.010648 Phosphatidylethanolamine (14-methyl-hexadecanoyl, anteiso-C17) + 0.010648 Phosphatidylethanolamine (15-methyl-hexadecanoyl, iso-C17) + 0.010648 Phosphatidylglycerol (dioctadecanoyl, n-C18:0) + 0.010648 Phosphatidylglycerol (14-methyl-hexadecanoyl, anteiso-C17) + 0.010648 Phosphatidylglycerol (15-methyl-hexadecanoyl, iso-C17) + 0.15452 L-phenylalanine + 0.0030965 Protoheme + 0.18435 L-proline + Protein biosynthesis + 0.0030965 Putrescine + 0.0030965 Pyridoxal 5-phosphate + 0.0030965 Ubiquinone-8 + 0.0030965 Riboflavin + RNA transcription + 0.17946 L-serine + 0.0030965 Siroheme + 0.0030965 sulfate + 0.0030965 Spermidine + 0.0030965 5,6,7,8-Tetrahydrofolate + 0.0030965 Thiamine diphosphate + 0.21107 L-threonine + 0.047202 L-tryptophan + 0.12068 L-tyrosine + 0.025011 Undecaprenyl diphosphate + 0.090832 UTP + 0.35223 L-valine + 0.0030965 Zinc => 0.025011 Peptidoglycan polymer (n-1 subunits) + 40 ADP + 0.0030965 apoprotein + Produced biomass + 0.0030965 Cobinamide + 0.0030965 5,6-Dimethylbenzimidazole + 40 H+ + 39.9969 phosphate + 0.48461 Diphosphate  (cytoplasm)